AGORA2 Streptococcus mitis SK575: Pyruvate metabolism
Organism: Streptococcus mitis SK575
18 reactions and 28 genes.

1. acetate kinase, EC 2.7.2.1
   Acetate + ATP <=> Acetyl phosphate + ADP  (cytosol)
   Genes: WP_000167762.1 or HMPREF1048_RS05320

2. phosphotransacetylase, EC 2.3.1.8
   Acetyl-CoA + hydrogenphosphate <=> Acetyl phosphate + Coenzyme A  (cytosol)
   Genes: HMPREF1048_RS05710 or WP_000451580.1

3. acetoin dehydrogenase, EC 1.1.1.5
   (R)-Acetoin + Nicotinamide adenine dinucleotide => Diacetyl + proton + Nicotinamide adenine dinucleotide - reduced  (cytosol)
   Genes: HMPREF1048_RS04660

4. (R)-Acetoin racemase
   (R)-Acetoin <=> (S)-Acetoin  (cytosol)
   Genes: HMPREF1048_RS08405 or WP_000084994.1

5. alcohol dehydrogenase (glycerol), EC 1.1.1.1
   D-Glyceraldehyde + proton + Nicotinamide adenine dinucleotide - reduced <=> Glycerol + Nicotinamide adenine dinucleotide  (cytosol)
   Genes: HMPREF1048_RS08150 or WP_000649459.1 or HMPREF1048_RS05275

6. S lactate acetaldehyde lyase formate forming
   L-lactate => Acetaldehyde + Formate  (cytosol)
   Genes: HMPREF1048_RS07035

7. acetaldehyde dehydrogenase (acetylating), EC 1.2.1.10
   Acetaldehyde + Coenzyme A + Nicotinamide adenine dinucleotide <=> Acetyl-CoA + proton + Nicotinamide adenine dinucleotide - reduced  (cytosol)
   Genes: HMPREF1048_RS05275

8. Acetyl-CoA:carbon-dioxide ligase (ADP-forming), EC 6.4.1.2
   Acetyl-CoA + Carboxybiotin-carboxyl-carrier protein => Holocarboxylase (biotin covalent bound to Lys residue of apoC) + Malonyl-CoA  (cytosol)
   Genes: HMPREF1048_RS12035 and HMPREF1048_RS12040

9. L-Lactate dehydrogenase, irreversible
   2 Ferricytochrome c + L-lactate => 2 Ferrocytochrome C + 2 proton + Pyruvate  (cytosol)
   Genes: HMPREF1048_RS08960 or WP_000204727.1

10. 2-aceto-2-hydroxybutanoate synthase, EC 2.2.1.6
   2-Oxobutanoate + proton + Pyruvate => (S)-2-Aceto-2-hydroxybutanoate + Carbon dioxide  (cytosol)
   Genes: WP_000411735.1

11. pyruvate formate lyase, EC 2.3.1.54
   Coenzyme A + Pyruvate => Acetyl-CoA + Formate  (cytosol)
   Genes: HMPREF1048_RS09430 or HMPREF1048_RS08435

12. pyruvate oxidase, EC 1.2.3.3
   proton + O2 + hydrogenphosphate + Pyruvate => Acetyl phosphate + Carbon dioxide + Hydrogen peroxide  (cytosol)
   Genes: HMPREF1048_RS11565 or WP_000191818.1

13. L-Lactate dehydrogenase (ubiquinone), EC 1.1.2.3
   L-lactate + Ubiquinone-8 => Pyruvate + Ubiquinol-8  (cytosol)
   Genes: HMPREF1048_RS08960 or WP_000204727.1

14. L-Lactate dehydrogenase (menaquinone), EC 1.1.2.3
   L-lactate + Menaquinone 8 => Menaquinol 8 + Pyruvate  (cytosol)
   Genes: WP_000204727.1 or HMPREF1048_RS08960

15. phosphoenolpyruvate carboxylase, reversible, EC 4.1.1.31
   proton + Oxaloacetate + hydrogenphosphate <=> Carbon dioxide + Water + Phosphoenolpyruvate  (cytosol)
   Genes: WP_000058174.1 or HMPREF1048_RS10585

16. Dihydroxyacetone phosphotransferase, EC 2.7.1.121
   glycerone + Phosphoenolpyruvate => Dihydroxyacetone phosphate + Pyruvate  (cytosol)
   Genes: HMPREF1048_RS04910 or HMPREF1048_RS04910 or HMPREF1048_RS04905 or HMPREF1048_RS04900

17. Hydroxyacylglutathione Hydrolase, EC 3.1.2.6
   Water + (R)-S-lactoylglutathionate(1-) => Reduced glutathione + proton + D-lactate  (cytosol)
   Genes: HMPREF1048_RS06195

18. Lactoylglutathione Lyase, EC 4.4.1.5
   Reduced glutathione + methylglyoxal => (R)-S-lactoylglutathionate(1-)  (cytosol)
   Genes: WP_000157153.1 or HMPREF1048_RS10475